Thiamine metabolism in Enterococcus faecium UAA909
Subsystem of AGORA2 Enterococcus faecium UAA909, a genome-scale metabolic model of Enterococcus faecium UAA909, version 2.01. It holds 5 reactions and 6 genes.

reaction | equation | compartment | EC | gene rule | PMID
hydroxymethylpyrimidine kinase (ATP) | 4-Amino-5-hydroxymethyl-2-methylpyrimidine + ATP => 4-Amino-2-methyl-5-phosphomethylpyrimidine + ADP + proton | cytosol | 2.7.1.49 | SMK_RS14105 | -
phosphomethylpyrimidine kinase | 4-Amino-2-methyl-5-phosphomethylpyrimidine + ATP => 2-Methyl-4-amino-5-hydroxymethylpyrimidine diphosphate + ADP | cytosol | 2.7.4.7 | 1157476.3.1202_18.peg | -
tRNA uracil 4-sulfurtransferase | Adenylyl-[ThiS protein] + S-sulfanylcysteine-[IscS protein] + Nicotinamide adenine dinucleotide phosphate - reduced <=> AMP + HS-[IscS protein] + Nicotinamide adenine dinucleotide phosphate + Thiocarboxy-[ThiS protein] | cytosol | - | 1157476.3.1556_15.peg | -
thiazole phosphate synthesis | ATP + L-cysteine + 1-deoxy-D-xylulose 5-phosphate + L-tyrosine => 4-Hydroxy-benzyl alcohol + 4-Methyl-5-(2-phosphoethyl)-thiazole + L-alanine + AMP + Carbon dioxide + Water + proton + Diphosphate | cytosol | - | (SMK_RS08690 or SMK_RS15855) and unknown genes | -
Thiamin Pyrophosphokinase (Ec 2.7.6.2) | ATP + Thiamin => AMP + proton + Thiamine diphosphate | cytosol | 2.7.6.2 | SMK_RS09185 | -

Genes: SMK_RS14105, 1157476.3.1202_18.peg, 1157476.3.1556_15.peg, SMK_RS08690, SMK_RS15855, SMK_RS09185